Bacillus anthracis str. 'Ames Ancestor' SEED model (ModelSEED/ProjectNotebooks): Deoxyribose and Deoxynucleoside Catabolism
Organism: Bacillus anthracis str. 'Ames Ancestor'
6 reactions and 5 genes.

reaction | equation | compartment | EC | gene rule | PMID
Deoxyguanosine:orthophosphate ribosyltransferase | Phosphate + H+ + Deoxyguanosine <=> Guanine + deoxyribose-1-phosphate | cytosol | 2.4.2.1 | (peg.1671) or (peg.4275) | -
Deoxyadenosine:orthophosphate ribosyltransferase | Phosphate + H+ + Deoxyadenosine <=> Adenine + deoxyribose-1-phosphate | cytosol | 2.4.2.1 | (peg.1671) or (peg.4275) | -
2-Deoxy-D-ribose 1-phosphate 1,5-phosphomutase | deoxyribose-1-phosphate <=> deoxyribose-5-phosphate | cytosol | 5.4.2.7 | peg.4276 | -
2-Deoxy-D-ribose-5-phosphate acetaldehyde-lyase | deoxyribose-5-phosphate <=> Acetaldehyde + Glyceraldehyde3-phosphate | cytosol | 4.1.2.4 | peg.2038 | -
Deoxyribokinase | ADP + deoxyribose-5-phosphate <=> ATP + Thyminose | cytosol | 2.7.1.15 | peg.929 | -
D-Ribose 1,5-phosphomutase | Ribose 1-phosphate <=> ribose-5-phosphate | cytosol | 5.4.2.2 | peg.4276 | -

Genes: peg.1671, peg.4275, peg.4276, peg.2038, peg.929